Acyl-protein thioesterase 1 (gene LYPLA1, UniProt O75608, HMDBP00056, locus 8q11.23); also called APT-1, LPL-I, LysoPLA I, Lysophospholipase 1, Lysophospholipase I, hAPT1 (part 5 of 9)

Organism: Homo sapiens

Associated metabolites:
PC(20:4(5Z,8Z,10E,14Z)-OH(12S)/15:0); PC(20:4(5Z,8Z,10E,14Z)-OH(12S)/16:0); PC(20:4(5Z,8Z,10E,14Z)-OH(12S)/16:1(9Z)); PC(20:4(5Z,8Z,10E,14Z)-OH(12S)/17:0); PC(20:4(5Z,8Z,10E,14Z)-OH(12S)/18:0); PC(20:4(5Z,8Z,10E,14Z)-OH(12S)/18:1(11Z)); PC(20:4(5Z,8Z,10E,14Z)-OH(12S)/18:1(9Z)); PC(20:4(5Z,8Z,10E,14Z)-OH(12S)/18:2(9Z,12Z)); PC(20:4(5Z,8Z,10E,14Z)-OH(12S)/18:3(6Z,9Z,12Z)); PC(20:4(5Z,8Z,10E,14Z)-OH(12S)/18:3(9Z,12Z,15Z)); PC(20:4(5Z,8Z,10E,14Z)-OH(12S)/18:4(6Z,9Z,12Z,15Z)); PC(20:4(5Z,8Z,10E,14Z)-OH(12S)/20:0); PC(20:4(5Z,8Z,10E,14Z)-OH(12S)/20:1(11Z)); PC(20:4(5Z,8Z,10E,14Z)-OH(12S)/20:2(11Z,14Z)); PC(20:4(5Z,8Z,10E,14Z)-OH(12S)/20:3(5Z,8Z,11Z)); PC(20:4(5Z,8Z,10E,14Z)-OH(12S)/20:3(8Z,11Z,14Z)); PC(20:4(5Z,8Z,10E,14Z)-OH(12S)/20:4(5Z,8Z,11Z,14Z)); PC(20:4(5Z,8Z,10E,14Z)-OH(12S)/20:4(8Z,11Z,14Z,17Z)); PC(20:4(5Z,8Z,10E,14Z)-OH(12S)/20:5(5Z,8Z,11Z,14Z,17Z)); PC(20:4(5Z,8Z,10E,14Z)-OH(12S)/22:0); PC(20:4(5Z,8Z,10E,14Z)-OH(12S)/22:1(13Z)); PC(20:4(5Z,8Z,10E,14Z)-OH(12S)/22:2(13Z,16Z)); PC(20:4(5Z,8Z,10E,14Z)-OH(12S)/22:3(10Z,13Z,16Z)); PC(20:4(5Z,8Z,10E,14Z)-OH(12S)/22:4(7Z,10Z,13Z,16Z)); PC(20:4(5Z,8Z,10E,14Z)-OH(12S)/22:5(4Z,7Z,10Z,13Z,16Z)); PC(20:4(5Z,8Z,10E,14Z)-OH(12S)/22:5(7Z,10Z,13Z,16Z,19Z)); PC(20:4(5Z,8Z,10E,14Z)-OH(12S)/22:6(4Z,7Z,10Z,13Z,16Z,19Z)); PC(20:4(5Z,8Z,10E,14Z)-OH(12S)/24:0); PC(20:4(5Z,8Z,10E,14Z)-OH(12S)/24:1(15Z)); PC(20:4(5Z,8Z,10E,14Z)-OH(12S)/2:0); PC(20:4(5Z,8Z,10E,14Z)-OH(12S)/DiMe(11,3)); PC(20:4(5Z,8Z,10E,14Z)-OH(12S)/DiMe(11,5)); PC(20:4(5Z,8Z,10E,14Z)-OH(12S)/DiMe(13,5)); PC(20:4(5Z,8Z,10E,14Z)-OH(12S)/DiMe(9,3)); PC(20:4(5Z,8Z,10E,14Z)-OH(12S)/DiMe(9,5)); PC(20:4(5Z,8Z,10E,14Z)-OH(12S)/P-16:0); PC(20:4(5Z,8Z,10E,14Z)-OH(12S)/P-18:0); PC(20:4(5Z,8Z,10E,14Z)-OH(12S)/P-18:1(11Z)); PC(20:4(5Z,8Z,10E,14Z)-OH(12S)/P-18:1(9Z)); PC(20:4(5Z,8Z,11Z,13E)+=O(15)/14:0); PC(20:4(5Z,8Z,11Z,13E)+=O(15)/14:1(9Z)); PC(20:4(5Z,8Z,11Z,13E)+=O(15)/15:0); PC(20:4(5Z,8Z,11Z,13E)+=O(15)/16:0); PC(20:4(5Z,8Z,11Z,13E)+=O(15)/16:1(9Z)); PC(20:4(5Z,8Z,11Z,13E)+=O(15)/17:0); PC(20:4(5Z,8Z,11Z,13E)+=O(15)/18:0); PC(20:4(5Z,8Z,11Z,13E)+=O(15)/18:1(11Z)); PC(20:4(5Z,8Z,11Z,13E)+=O(15)/18:1(9Z)); PC(20:4(5Z,8Z,11Z,13E)+=O(15)/18:2(9Z,12Z)); PC(20:4(5Z,8Z,11Z,13E)+=O(15)/18:3(6Z,9Z,12Z)); PC(20:4(5Z,8Z,11Z,13E)+=O(15)/18:3(9Z,12Z,15Z)); PC(20:4(5Z,8Z,11Z,13E)+=O(15)/18:4(6Z,9Z,12Z,15Z)); PC(20:4(5Z,8Z,11Z,13E)+=O(15)/20:0); PC(20:4(5Z,8Z,11Z,13E)+=O(15)/20:1(11Z)); PC(20:4(5Z,8Z,11Z,13E)+=O(15)/20:2(11Z,14Z)); PC(20:4(5Z,8Z,11Z,13E)+=O(15)/20:3(5Z,8Z,11Z)); PC(20:4(5Z,8Z,11Z,13E)+=O(15)/20:3(8Z,11Z,14Z)); PC(20:4(5Z,8Z,11Z,13E)+=O(15)/20:4(5Z,8Z,11Z,14Z)); PC(20:4(5Z,8Z,11Z,13E)+=O(15)/20:4(8Z,11Z,14Z,17Z)); PC(20:4(5Z,8Z,11Z,13E)+=O(15)/20:5(5Z,8Z,11Z,14Z,17Z)); PC(20:4(5Z,8Z,11Z,13E)+=O(15)/22:0); PC(20:4(5Z,8Z,11Z,13E)+=O(15)/22:1(13Z)); PC(20:4(5Z,8Z,11Z,13E)+=O(15)/22:2(13Z,16Z)); PC(20:4(5Z,8Z,11Z,13E)+=O(15)/22:4(7Z,10Z,13Z,16Z)); PC(20:4(5Z,8Z,11Z,13E)+=O(15)/22:5(4Z,7Z,10Z,13Z,16Z)); PC(20:4(5Z,8Z,11Z,13E)+=O(15)/22:5(7Z,10Z,13Z,16Z,19Z)); PC(20:4(5Z,8Z,11Z,13E)+=O(15)/22:6(4Z,7Z,10Z,13Z,16Z,19Z)); PC(20:4(5Z,8Z,11Z,13E)+=O(15)/24:0); PC(20:4(5Z,8Z,11Z,13E)+=O(15)/24:1(15Z)); PC(20:4(5Z,8Z,11Z,13E)+=O(15)/2:0); PC(20:4(5Z,8Z,11Z,13E)+=O(15)/DiMe(11,3)); PC(20:4(5Z,8Z,11Z,13E)+=O(15)/DiMe(11,5)); PC(20:4(5Z,8Z,11Z,13E)+=O(15)/DiMe(13,5)); PC(20:4(5Z,8Z,11Z,13E)+=O(15)/DiMe(9,3)); PC(20:4(5Z,8Z,11Z,13E)+=O(15)/DiMe(9,5)); PC(20:4(5Z,8Z,11Z,13E)+=O(15)/P-16:0); PC(20:4(5Z,8Z,11Z,13E)+=O(15)/P-18:0); PC(20:4(5Z,8Z,11Z,13E)+=O(15)/P-18:1(11Z)); PC(20:4(5Z,8Z,11Z,13E)+=O(15)/P-18:1(9Z)); PC(20:4(5Z,8Z,11Z,13E)-OH(15S)/14:0); PC(20:4(5Z,8Z,11Z,13E)-OH(15S)/14:1(9Z)); PC(20:4(5Z,8Z,11Z,13E)-OH(15S)/15:0); PC(20:4(5Z,8Z,11Z,13E)-OH(15S)/16:0); PC(20:4(5Z,8Z,11Z,13E)-OH(15S)/16:1(9Z)); PC(20:4(5Z,8Z,11Z,13E)-OH(15S)/17:0); PC(20:4(5Z,8Z,11Z,13E)-OH(15S)/18:0); PC(20:4(5Z,8Z,11Z,13E)-OH(15S)/18:1(11Z)); PC(20:4(5Z,8Z,11Z,13E)-OH(15S)/18:1(9Z)); PC(20:4(5Z,8Z,11Z,13E)-OH(15S)/18:2(9Z,12Z)); PC(20:4(5Z,8Z,11Z,13E)-OH(15S)/18:3(6Z,9Z,12Z)); PC(20:4(5Z,8Z,11Z,13E)-OH(15S)/18:3(9Z,12Z,15Z)); PC(20:4(5Z,8Z,11Z,13E)-OH(15S)/18:4(6Z,9Z,12Z,15Z)); PC(20:4(5Z,8Z,11Z,13E)-OH(15S)/20:0); PC(20:4(5Z,8Z,11Z,13E)-OH(15S)/20:1(11Z)); PC(20:4(5Z,8Z,11Z,13E)-OH(15S)/20:2(11Z,14Z)); PC(20:4(5Z,8Z,11Z,13E)-OH(15S)/20:3(5Z,8Z,11Z)); PC(20:4(5Z,8Z,11Z,13E)-OH(15S)/20:3(8Z,11Z,14Z)); PC(20:4(5Z,8Z,11Z,13E)-OH(15S)/20:4(5Z,8Z,11Z,14Z)); PC(20:4(5Z,8Z,11Z,13E)-OH(15S)/20:4(8Z,11Z,14Z,17Z)); PC(20:4(5Z,8Z,11Z,13E)-OH(15S)/20:5(5Z,8Z,11Z,14Z,17Z)); PC(20:4(5Z,8Z,11Z,13E)-OH(15S)/22:0); PC(20:4(5Z,8Z,11Z,13E)-OH(15S)/22:1(13Z)); PC(20:4(5Z,8Z,11Z,13E)-OH(15S)/22:2(13Z,16Z)); PC(20:4(5Z,8Z,11Z,13E)-OH(15S)/22:3(10Z,13Z,16Z)); PC(20:4(5Z,8Z,11Z,13E)-OH(15S)/22:4(7Z,10Z,13Z,16Z)); PC(20:4(5Z,8Z,11Z,13E)-OH(15S)/22:5(4Z,7Z,10Z,13Z,16Z)); PC(20:4(5Z,8Z,11Z,13E)-OH(15S)/22:5(7Z,10Z,13Z,16Z,19Z)); PC(20:4(5Z,8Z,11Z,13E)-OH(15S)/22:6(4Z,7Z,10Z,13Z,16Z,19Z)); PC(20:4(5Z,8Z,11Z,13E)-OH(15S)/24:0); PC(20:4(5Z,8Z,11Z,13E)-OH(15S)/24:1(15Z)); PC(20:4(5Z,8Z,11Z,13E)-OH(15S)/2:0); PC(20:4(5Z,8Z,11Z,13E)-OH(15S)/DiMe(11,3)); PC(20:4(5Z,8Z,11Z,13E)-OH(15S)/DiMe(11,5)); PC(20:4(5Z,8Z,11Z,13E)-OH(15S)/DiMe(13,5)); PC(20:4(5Z,8Z,11Z,13E)-OH(15S)/DiMe(9,3)); PC(20:4(5Z,8Z,11Z,13E)-OH(15S)/DiMe(9,5)); PC(20:4(5Z,8Z,11Z,13E)-OH(15S)/P-16:0); PC(20:4(5Z,8Z,11Z,13E)-OH(15S)/P-18:0); PC(20:4(5Z,8Z,11Z,13E)-OH(15S)/P-18:1(11Z)); PC(20:4(5Z,8Z,11Z,13E)-OH(15S)/P-18:1(9Z)); PC(20:4(5Z,8Z,11Z,14Z)-OH(16R)/14:0); PC(20:4(5Z,8Z,11Z,14Z)-OH(16R)/14:1(9Z)); PC(20:4(5Z,8Z,11Z,14Z)-OH(16R)/15:0); PC(20:4(5Z,8Z,11Z,14Z)-OH(16R)/16:0); PC(20:4(5Z,8Z,11Z,14Z)-OH(16R)/16:1(9Z)); PC(20:4(5Z,8Z,11Z,14Z)-OH(16R)/17:0); PC(20:4(5Z,8Z,11Z,14Z)-OH(16R)/18:0); PC(20:4(5Z,8Z,11Z,14Z)-OH(16R)/18:1(11Z)); PC(20:4(5Z,8Z,11Z,14Z)-OH(16R)/18:1(9Z)); PC(20:4(5Z,8Z,11Z,14Z)-OH(16R)/18:2(9Z,12Z)); PC(20:4(5Z,8Z,11Z,14Z)-OH(16R)/18:3(6Z,9Z,12Z)); PC(20:4(5Z,8Z,11Z,14Z)-OH(16R)/18:3(9Z,12Z,15Z)); PC(20:4(5Z,8Z,11Z,14Z)-OH(16R)/18:4(6Z,9Z,12Z,15Z)); PC(20:4(5Z,8Z,11Z,14Z)-OH(16R)/20:0); PC(20:4(5Z,8Z,11Z,14Z)-OH(16R)/20:1(11Z)); PC(20:4(5Z,8Z,11Z,14Z)-OH(16R)/20:2(11Z,14Z)); PC(20:4(5Z,8Z,11Z,14Z)-OH(16R)/20:3(5Z,8Z,11Z)); PC(20:4(5Z,8Z,11Z,14Z)-OH(16R)/20:3(8Z,11Z,14Z)); PC(20:4(5Z,8Z,11Z,14Z)-OH(16R)/20:4(5Z,8Z,11Z,14Z)); PC(20:4(5Z,8Z,11Z,14Z)-OH(16R)/20:4(8Z,11Z,14Z,17Z)); PC(20:4(5Z,8Z,11Z,14Z)-OH(16R)/20:5(5Z,8Z,11Z,14Z,17Z)); PC(20:4(5Z,8Z,11Z,14Z)-OH(16R)/22:0); PC(20:4(5Z,8Z,11Z,14Z)-OH(16R)/22:1(13Z)); PC(20:4(5Z,8Z,11Z,14Z)-OH(16R)/22:2(13Z,16Z)); PC(20:4(5Z,8Z,11Z,14Z)-OH(16R)/22:3(10Z,13Z,16Z)); PC(20:4(5Z,8Z,11Z,14Z)-OH(16R)/22:4(7Z,10Z,13Z,16Z)); PC(20:4(5Z,8Z,11Z,14Z)-OH(16R)/22:5(4Z,7Z,10Z,13Z,16Z)); PC(20:4(5Z,8Z,11Z,14Z)-OH(16R)/22:5(7Z,10Z,13Z,16Z,19Z)); PC(20:4(5Z,8Z,11Z,14Z)-OH(16R)/22:6(4Z,7Z,10Z,13Z,16Z,19Z)); PC(20:4(5Z,8Z,11Z,14Z)-OH(16R)/24:0); PC(20:4(5Z,8Z,11Z,14Z)-OH(16R)/24:1(15Z)); PC(20:4(5Z,8Z,11Z,14Z)-OH(16R)/2:0); PC(20:4(5Z,8Z,11Z,14Z)-OH(16R)/DiMe(11,3)); PC(20:4(5Z,8Z,11Z,14Z)-OH(16R)/DiMe(11,5)); PC(20:4(5Z,8Z,11Z,14Z)-OH(16R)/DiMe(13,5)); PC(20:4(5Z,8Z,11Z,14Z)-OH(16R)/DiMe(9,3)); PC(20:4(5Z,8Z,11Z,14Z)-OH(16R)/DiMe(9,5)); PC(20:4(5Z,8Z,11Z,14Z)-OH(16R)/P-16:0); PC(20:4(5Z,8Z,11Z,14Z)-OH(16R)/P-18:0); PC(20:4(5Z,8Z,11Z,14Z)-OH(16R)/P-18:1(11Z)); PC(20:4(5Z,8Z,11Z,14Z)-OH(16R)/P-18:1(9Z)); PC(20:4(5Z,8Z,11Z,14Z)-OH(17)/14:0); PC(20:4(5Z,8Z,11Z,14Z)-OH(17)/14:1(9Z)); PC(20:4(5Z,8Z,11Z,14Z)-OH(17)/15:0); PC(20:4(5Z,8Z,11Z,14Z)-OH(17)/16:0); PC(20:4(5Z,8Z,11Z,14Z)-OH(17)/16:1(9Z)); PC(20:4(5Z,8Z,11Z,14Z)-OH(17)/17:0); PC(20:4(5Z,8Z,11Z,14Z)-OH(17)/18:0); PC(20:4(5Z,8Z,11Z,14Z)-OH(17)/18:1(11Z)); PC(20:4(5Z,8Z,11Z,14Z)-OH(17)/18:1(9Z)); PC(20:4(5Z,8Z,11Z,14Z)-OH(17)/18:2(9Z,12Z)); PC(20:4(5Z,8Z,11Z,14Z)-OH(17)/18:3(6Z,9Z,12Z)); PC(20:4(5Z,8Z,11Z,14Z)-OH(17)/18:3(9Z,12Z,15Z)); PC(20:4(5Z,8Z,11Z,14Z)-OH(17)/18:4(6Z,9Z,12Z,15Z)); PC(20:4(5Z,8Z,11Z,14Z)-OH(17)/20:0); PC(20:4(5Z,8Z,11Z,14Z)-OH(17)/20:1(11Z)); PC(20:4(5Z,8Z,11Z,14Z)-OH(17)/20:2(11Z,14Z)); PC(20:4(5Z,8Z,11Z,14Z)-OH(17)/20:3(5Z,8Z,11Z)); PC(20:4(5Z,8Z,11Z,14Z)-OH(17)/20:3(8Z,11Z,14Z)); PC(20:4(5Z,8Z,11Z,14Z)-OH(17)/20:4(5Z,8Z,11Z,14Z)); PC(20:4(5Z,8Z,11Z,14Z)-OH(17)/20:4(8Z,11Z,14Z,17Z)); PC(20:4(5Z,8Z,11Z,14Z)-OH(17)/20:5(5Z,8Z,11Z,14Z,17Z)); PC(20:4(5Z,8Z,11Z,14Z)-OH(17)/22:0); PC(20:4(5Z,8Z,11Z,14Z)-OH(17)/22:1(13Z)); PC(20:4(5Z,8Z,11Z,14Z)-OH(17)/22:2(13Z,16Z)); PC(20:4(5Z,8Z,11Z,14Z)-OH(17)/22:3(10Z,13Z,16Z)); PC(20:4(5Z,8Z,11Z,14Z)-OH(17)/22:4(7Z,10Z,13Z,16Z)); PC(20:4(5Z,8Z,11Z,14Z)-OH(17)/22:5(4Z,7Z,10Z,13Z,16Z)); PC(20:4(5Z,8Z,11Z,14Z)-OH(17)/22:5(7Z,10Z,13Z,16Z,19Z)); PC(20:4(5Z,8Z,11Z,14Z)-OH(17)/22:6(4Z,7Z,10Z,13Z,16Z,19Z)); PC(20:4(5Z,8Z,11Z,14Z)-OH(17)/24:0); PC(20:4(5Z,8Z,11Z,14Z)-OH(17)/24:1(15Z)); PC(20:4(5Z,8Z,11Z,14Z)-OH(17)/2:0); PC(20:4(5Z,8Z,11Z,14Z)-OH(17)/DiMe(11,3)); PC(20:4(5Z,8Z,11Z,14Z)-OH(17)/DiMe(11,5)); PC(20:4(5Z,8Z,11Z,14Z)-OH(17)/DiMe(13,5)); PC(20:4(5Z,8Z,11Z,14Z)-OH(17)/DiMe(9,3)); PC(20:4(5Z,8Z,11Z,14Z)-OH(17)/DiMe(9,5)); PC(20:4(5Z,8Z,11Z,14Z)-OH(17)/P-16:0); PC(20:4(5Z,8Z,11Z,14Z)-OH(17)/P-18:0); PC(20:4(5Z,8Z,11Z,14Z)-OH(17)/P-18:1(11Z)); PC(20:4(5Z,8Z,11Z,14Z)-OH(17)/P-18:1(9Z)); PC(20:4(5Z,8Z,11Z,14Z)-OH(18R)/14:0); PC(20:4(5Z,8Z,11Z,14Z)-OH(18R)/14:1(9Z)); PC(20:4(5Z,8Z,11Z,14Z)-OH(18R)/15:0); PC(20:4(5Z,8Z,11Z,14Z)-OH(18R)/16:0); PC(20:4(5Z,8Z,11Z,14Z)-OH(18R)/16:1(9Z)); PC(20:4(5Z,8Z,11Z,14Z)-OH(18R)/17:0); PC(20:4(5Z,8Z,11Z,14Z)-OH(18R)/18:0); PC(20:4(5Z,8Z,11Z,14Z)-OH(18R)/18:1(11Z)); PC(20:4(5Z,8Z,11Z,14Z)-OH(18R)/18:1(9Z)); PC(20:4(5Z,8Z,11Z,14Z)-OH(18R)/18:2(9Z,12Z)); PC(20:4(5Z,8Z,11Z,14Z)-OH(18R)/18:3(6Z,9Z,12Z)); PC(20:4(5Z,8Z,11Z,14Z)-OH(18R)/18:3(9Z,12Z,15Z)); PC(20:4(5Z,8Z,11Z,14Z)-OH(18R)/18:4(6Z,9Z,12Z,15Z)); PC(20:4(5Z,8Z,11Z,14Z)-OH(18R)/20:0); PC(20:4(5Z,8Z,11Z,14Z)-OH(18R)/20:1(11Z)); PC(20:4(5Z,8Z,11Z,14Z)-OH(18R)/20:2(11Z,14Z)); PC(20:4(5Z,8Z,11Z,14Z)-OH(18R)/20:3(5Z,8Z,11Z)); PC(20:4(5Z,8Z,11Z,14Z)-OH(18R)/20:3(8Z,11Z,14Z)); PC(20:4(5Z,8Z,11Z,14Z)-OH(18R)/20:4(5Z,8Z,11Z,14Z)); PC(20:4(5Z,8Z,11Z,14Z)-OH(18R)/20:4(8Z,11Z,14Z,17Z)); PC(20:4(5Z,8Z,11Z,14Z)-OH(18R)/20:5(5Z,8Z,11Z,14Z,17Z)); PC(20:4(5Z,8Z,11Z,14Z)-OH(18R)/22:0); PC(20:4(5Z,8Z,11Z,14Z)-OH(18R)/22:1(13Z)); PC(20:4(5Z,8Z,11Z,14Z)-OH(18R)/22:2(13Z,16Z)); PC(20:4(5Z,8Z,11Z,14Z)-OH(18R)/22:3(10Z,13Z,16Z)); PC(20:4(5Z,8Z,11Z,14Z)-OH(18R)/22:4(7Z,10Z,13Z,16Z)); PC(20:4(5Z,8Z,11Z,14Z)-OH(18R)/22:5(4Z,7Z,10Z,13Z,16Z)); PC(20:4(5Z,8Z,11Z,14Z)-OH(18R)/22:5(7Z,10Z,13Z,16Z,19Z)); PC(20:4(5Z,8Z,11Z,14Z)-OH(18R)/22:6(4Z,7Z,10Z,13Z,16Z,19Z)); PC(20:4(5Z,8Z,11Z,14Z)-OH(18R)/24:0); PC(20:4(5Z,8Z,11Z,14Z)-OH(18R)/24:1(15Z)); PC(20:4(5Z,8Z,11Z,14Z)-OH(18R)/2:0); PC(20:4(5Z,8Z,11Z,14Z)-OH(18R)/DiMe(11,3)); PC(20:4(5Z,8Z,11Z,14Z)-OH(18R)/DiMe(11,5)); PC(20:4(5Z,8Z,11Z,14Z)-OH(18R)/DiMe(13,5)); PC(20:4(5Z,8Z,11Z,14Z)-OH(18R)/DiMe(9,3)); PC(20:4(5Z,8Z,11Z,14Z)-OH(18R)/DiMe(9,5)); PC(20:4(5Z,8Z,11Z,14Z)-OH(18R)/P-16:0); PC(20:4(5Z,8Z,11Z,14Z)-OH(18R)/P-18:0); PC(20:4(5Z,8Z,11Z,14Z)-OH(18R)/P-18:1(11Z)); PC(20:4(5Z,8Z,11Z,14Z)-OH(18R)/P-18:1(9Z)); PC(20:4(5Z,8Z,11Z,14Z)-OH(19S)/14:0); PC(20:4(5Z,8Z,11Z,14Z)-OH(19S)/14:1(9Z)); PC(20:4(5Z,8Z,11Z,14Z)-OH(19S)/15:0); PC(20:4(5Z,8Z,11Z,14Z)-OH(19S)/16:0); PC(20:4(5Z,8Z,11Z,14Z)-OH(19S)/16:1(9Z)); PC(20:4(5Z,8Z,11Z,14Z)-OH(19S)/17:0); PC(20:4(5Z,8Z,11Z,14Z)-OH(19S)/18:0); PC(20:4(5Z,8Z,11Z,14Z)-OH(19S)/18:1(11Z)); PC(20:4(5Z,8Z,11Z,14Z)-OH(19S)/18:1(9Z)); PC(20:4(5Z,8Z,11Z,14Z)-OH(19S)/18:2(9Z,12Z)); PC(20:4(5Z,8Z,11Z,14Z)-OH(19S)/18:3(6Z,9Z,12Z)); PC(20:4(5Z,8Z,11Z,14Z)-OH(19S)/18:3(9Z,12Z,15Z)); PC(20:4(5Z,8Z,11Z,14Z)-OH(19S)/18:4(6Z,9Z,12Z,15Z)); PC(20:4(5Z,8Z,11Z,14Z)-OH(19S)/20:0); PC(20:4(5Z,8Z,11Z,14Z)-OH(19S)/20:1(11Z)); PC(20:4(5Z,8Z,11Z,14Z)-OH(19S)/20:2(11Z,14Z)); PC(20:4(5Z,8Z,11Z,14Z)-OH(19S)/20:3(5Z,8Z,11Z)); PC(20:4(5Z,8Z,11Z,14Z)-OH(19S)/20:3(8Z,11Z,14Z)); PC(20:4(5Z,8Z,11Z,14Z)-OH(19S)/20:4(5Z,8Z,11Z,14Z)); PC(20:4(5Z,8Z,11Z,14Z)-OH(19S)/20:4(8Z,11Z,14Z,17Z)); PC(20:4(5Z,8Z,11Z,14Z)-OH(19S)/20:5(5Z,8Z,11Z,14Z,17Z)); PC(20:4(5Z,8Z,11Z,14Z)-OH(19S)/22:0); PC(20:4(5Z,8Z,11Z,14Z)-OH(19S)/22:1(13Z)); PC(20:4(5Z,8Z,11Z,14Z)-OH(19S)/22:2(13Z,16Z)); PC(20:4(5Z,8Z,11Z,14Z)-OH(19S)/22:3(10Z,13Z,16Z)); PC(20:4(5Z,8Z,11Z,14Z)-OH(19S)/22:4(7Z,10Z,13Z,16Z)); PC(20:4(5Z,8Z,11Z,14Z)-OH(19S)/22:5(4Z,7Z,10Z,13Z,16Z)); PC(20:4(5Z,8Z,11Z,14Z)-OH(19S)/22:5(7Z,10Z,13Z,16Z,19Z)); PC(20:4(5Z,8Z,11Z,14Z)-OH(19S)/22:6(4Z,7Z,10Z,13Z,16Z,19Z)); PC(20:4(5Z,8Z,11Z,14Z)-OH(19S)/24:0); PC(20:4(5Z,8Z,11Z,14Z)-OH(19S)/24:1(15Z)); PC(20:4(5Z,8Z,11Z,14Z)-OH(19S)/2:0); PC(20:4(5Z,8Z,11Z,14Z)-OH(19S)/DiMe(11,3)); PC(20:4(5Z,8Z,11Z,14Z)-OH(19S)/DiMe(11,5)); PC(20:4(5Z,8Z,11Z,14Z)-OH(19S)/DiMe(13,5)); PC(20:4(5Z,8Z,11Z,14Z)-OH(19S)/DiMe(9,3)); PC(20:4(5Z,8Z,11Z,14Z)-OH(19S)/DiMe(9,5)); PC(20:4(5Z,8Z,11Z,14Z)-OH(19S)/P-16:0); PC(20:4(5Z,8Z,11Z,14Z)-OH(19S)/P-18:0); PC(20:4(5Z,8Z,11Z,14Z)-OH(19S)/P-18:1(11Z)); PC(20:4(5Z,8Z,11Z,14Z)-OH(19S)/P-18:1(9Z)); PC(20:4(5Z,8Z,11Z,14Z)-OH(20)/14:0); PC(20:4(5Z,8Z,11Z,14Z)-OH(20)/14:1(9Z)); PC(20:4(5Z,8Z,11Z,14Z)-OH(20)/15:0); PC(20:4(5Z,8Z,11Z,14Z)-OH(20)/16:0); PC(20:4(5Z,8Z,11Z,14Z)-OH(20)/16:1(9Z)); PC(20:4(5Z,8Z,11Z,14Z)-OH(20)/17:0); PC(20:4(5Z,8Z,11Z,14Z)-OH(20)/18:0); PC(20:4(5Z,8Z,11Z,14Z)-OH(20)/18:1(11Z)); PC(20:4(5Z,8Z,11Z,14Z)-OH(20)/18:1(9Z)); PC(20:4(5Z,8Z,11Z,14Z)-OH(20)/18:2(9Z,12Z)); PC(20:4(5Z,8Z,11Z,14Z)-OH(20)/18:3(6Z,9Z,12Z)); PC(20:4(5Z,8Z,11Z,14Z)-OH(20)/18:3(9Z,12Z,15Z)); PC(20:4(5Z,8Z,11Z,14Z)-OH(20)/18:4(6Z,9Z,12Z,15Z)); PC(20:4(5Z,8Z,11Z,14Z)-OH(20)/20:0); PC(20:4(5Z,8Z,11Z,14Z)-OH(20)/20:1(11Z)); PC(20:4(5Z,8Z,11Z,14Z)-OH(20)/20:2(11Z,14Z)); PC(20:4(5Z,8Z,11Z,14Z)-OH(20)/20:3(5Z,8Z,11Z)); PC(20:4(5Z,8Z,11Z,14Z)-OH(20)/20:3(8Z,11Z,14Z)); PC(20:4(5Z,8Z,11Z,14Z)-OH(20)/20:4(5Z,8Z,11Z,14Z)); PC(20:4(5Z,8Z,11Z,14Z)-OH(20)/20:4(8Z,11Z,14Z,17Z)); PC(20:4(5Z,8Z,11Z,14Z)-OH(20)/20:5(5Z,8Z,11Z,14Z,17Z)); PC(20:4(5Z,8Z,11Z,14Z)-OH(20)/22:0); PC(20:4(5Z,8Z,11Z,14Z)-OH(20)/22:1(13Z)); PC(20:4(5Z,8Z,11Z,14Z)-OH(20)/22:2(13Z,16Z)); PC(20:4(5Z,8Z,11Z,14Z)-OH(20)/22:3(10Z,13Z,16Z)); PC(20:4(5Z,8Z,11Z,14Z)-OH(20)/22:4(7Z,10Z,13Z,16Z)); PC(20:4(5Z,8Z,11Z,14Z)-OH(20)/22:5(4Z,7Z,10Z,13Z,16Z)); PC(20:4(5Z,8Z,11Z,14Z)-OH(20)/22:5(7Z,10Z,13Z,16Z,19Z)); PC(20:4(5Z,8Z,11Z,14Z)-OH(20)/22:6(4Z,7Z,10Z,13Z,16Z,19Z)); PC(20:4(5Z,8Z,11Z,14Z)-OH(20)/24:0); PC(20:4(5Z,8Z,11Z,14Z)-OH(20)/24:1(15Z)); PC(20:4(5Z,8Z,11Z,14Z)-OH(20)/2:0); PC(20:4(5Z,8Z,11Z,14Z)-OH(20)/DiMe(11,3)); PC(20:4(5Z,8Z,11Z,14Z)-OH(20)/DiMe(11,5)); PC(20:4(5Z,8Z,11Z,14Z)-OH(20)/DiMe(13,5)); PC(20:4(5Z,8Z,11Z,14Z)-OH(20)/DiMe(9,3)); PC(20:4(5Z,8Z,11Z,14Z)-OH(20)/DiMe(9,5)); PC(20:4(5Z,8Z,11Z,14Z)-OH(20)/P-16:0); PC(20:4(5Z,8Z,11Z,14Z)-OH(20)/P-18:0); PC(20:4(5Z,8Z,11Z,14Z)-OH(20)/P-18:1(11Z)); PC(20:4(5Z,8Z,11Z,14Z)-OH(20)/P-18:1(9Z)); PC(20:4(5Z,8Z,11Z,14Z)/18:1(12Z)-2OH(9,10)); PC(20:4(5Z,8Z,11Z,14Z)/18:1(12Z)-O(9S,10R)); PC(20:4(5Z,8Z,11Z,14Z)/18:1(9Z)-O(12,13)); PC(20:4(5Z,8Z,11Z,14Z)/18:2(10E,12Z)+=O(9)); PC(20:4(5Z,8Z,11Z,14Z)/18:2(9Z,11E)+=O(13)); PC(20:4(5Z,8Z,11Z,14Z)/18:3(10,12,15)-OH(9)); PC(20:4(5Z,8Z,11Z,14Z)/18:3(9,11,15)-OH(13)); PC(20:4(5Z,8Z,11Z,14Z)/20:3(5Z,11Z,14Z)-O(8,9)); PC(20:4(5Z,8Z,11Z,14Z)/20:3(5Z,8Z,11Z)-O(14R,15S)); PC(20:4(5Z,8Z,11Z,14Z)/20:3(5Z,8Z,14Z)-O(11S,12R)); PC(20:4(5Z,8Z,11Z,14Z)/20:3(6,8,11)-OH(5)); PC(20:4(5Z,8Z,11Z,14Z)/20:3(8Z,11Z,14Z)-2OH(5,6)); PC(20:4(5Z,8Z,11Z,14Z)/20:3(8Z,11Z,14Z)-O(5,6)); PC(20:4(5Z,8Z,11Z,14Z)/20:4(5E,8Z,12Z,14Z)-OH(11R)); PC(20:4(5Z,8Z,11Z,14Z)/20:4(5Z,7E,11Z,14Z)-OH(9)); PC(20:4(5Z,8Z,11Z,14Z)/20:4(5Z,8Z,10E,14Z)-OH(12S)); PC(20:4(5Z,8Z,11Z,14Z)/20:4(5Z,8Z,11Z,13E)+=O(15)); PC(20:4(5Z,8Z,11Z,14Z)/20:4(5Z,8Z,11Z,13E)-OH(15S)); PC(20:4(5Z,8Z,11Z,14Z)/20:4(5Z,8Z,11Z,14Z)-OH(16R)); PC(20:4(5Z,8Z,11Z,14Z)/20:4(5Z,8Z,11Z,14Z)-OH(17)); PC(20:4(5Z,8Z,11Z,14Z)/20:4(5Z,8Z,11Z,14Z)-OH(18R)); PC(20:4(5Z,8Z,11Z,14Z)/20:4(5Z,8Z,11Z,14Z)-OH(19S)); PC(20:4(5Z,8Z,11Z,14Z)/20:4(5Z,8Z,11Z,14Z)-OH(20)); PC(20:4(5Z,8Z,11Z,14Z)/20:4(6E,8Z,11Z,13E)-2OH(5S,15S)); PC(20:4(5Z,8Z,11Z,14Z)/20:4(6E,8Z,11Z,14Z)+=O(5)); PC(20:4(5Z,8Z,11Z,14Z)/20:4(6E,8Z,11Z,14Z)-OH(5S)); PC(20:4(5Z,8Z,11Z,14Z)/20:4(6Z,8E,10E,14Z)-2OH(5S,12R)); PC(20:4(5Z,8Z,11Z,14Z)/20:4(7E,9E,11Z,13E)-3OH(5S,6R,15S)); PC(20:4(5Z,8Z,11Z,14Z)/20:4(8Z,11Z,14Z,17Z)-2OH(5S,6R)); PC(20:4(5Z,8Z,11Z,14Z)/20:5(5Z,8Z,10E,14Z,17Z)-OH(12)); PC(20:4(5Z,8Z,11Z,14Z)/20:5(5Z,8Z,11Z,14Z,16E)-OH(18)); PC(20:4(5Z,8Z,11Z,14Z)/20:5(5Z,8Z,11Z,14Z,16E)-OH(18R)); PC(20:4(5Z,8Z,11Z,14Z)/20:5(6E,8Z,11Z,14Z,17Z)-OH(5)); PC(20:4(5Z,8Z,11Z,14Z)/20:5(7Z,9Z,11E,13E,17Z)-3OH(5,6,15)); PC(20:4(5Z,8Z,11Z,14Z)/22:5(4Z,7Z,10Z,13Z,19Z)-O(16,17)); PC(20:4(5Z,8Z,11Z,14Z)/22:6(4Z,7Z,10Z,12E,16Z,19Z)-OH(14)); PC(20:4(5Z,8Z,11Z,14Z)/22:6(4Z,7Z,10Z,13E,15E,19Z)-OH(17)); PC(20:4(5Z,8Z,11Z,14Z)/22:6(4Z,7Z,11E,13Z,15E,19Z)-2OH(10S,17)); PC(20:4(5Z,8Z,11Z,14Z)/22:6(4Z,8Z,10Z,13Z,16Z,19Z)-OH(7)); PC(20:4(5Z,8Z,11Z,14Z)/22:6(5Z,7Z,10Z,13Z,16Z,19Z)-OH(4)); PC(20:4(5Z,8Z,11Z,14Z)/22:6(5Z,8E,10Z,13Z,15E,19Z)-2OH(7S, 17S)); PC(20:4(5Z,8Z,11Z,14Z)/5-iso PGF2VI); PC(20:4(5Z,8Z,11Z,14Z)/6 keto-PGF1alpha); PC(20:4(5Z,8Z,11Z,14Z)/LTE4); PC(20:4(5Z,8Z,11Z,14Z)/PGD1); PC(20:4(5Z,8Z,11Z,14Z)/PGD2); PC(20:4(5Z,8Z,11Z,14Z)/PGE1); PC(20:4(5Z,8Z,11Z,14Z)/PGE2); PC(20:4(5Z,8Z,11Z,14Z)/PGF1alpha); PC(20:4(5Z,8Z,11Z,14Z)/PGF2alpha); PC(20:4(5Z,8Z,11Z,14Z)/PGJ2); PC(20:4(5Z,8Z,11Z,14Z)/TXB2); PC(20:4(6E,8Z,11Z,13E)-2OH(5S,15S)/14:0); PC(20:4(6E,8Z,11Z,13E)-2OH(5S,15S)/14:1(9Z)); PC(20:4(6E,8Z,11Z,13E)-2OH(5S,15S)/15:0); PC(20:4(6E,8Z,11Z,13E)-2OH(5S,15S)/16:0); PC(20:4(6E,8Z,11Z,13E)-2OH(5S,15S)/16:1(9Z)); PC(20:4(6E,8Z,11Z,13E)-2OH(5S,15S)/17:0); PC(20:4(6E,8Z,11Z,13E)-2OH(5S,15S)/18:0); PC(20:4(6E,8Z,11Z,13E)-2OH(5S,15S)/18:1(11Z)); PC(20:4(6E,8Z,11Z,13E)-2OH(5S,15S)/18:1(9Z)); PC(20:4(6E,8Z,11Z,13E)-2OH(5S,15S)/18:2(9Z,12Z)); PC(20:4(6E,8Z,11Z,13E)-2OH(5S,15S)/18:3(6Z,9Z,12Z)); PC(20:4(6E,8Z,11Z,13E)-2OH(5S,15S)/18:3(9Z,12Z,15Z)); PC(20:4(6E,8Z,11Z,13E)-2OH(5S,15S)/18:4(6Z,9Z,12Z,15Z)); PC(20:4(6E,8Z,11Z,13E)-2OH(5S,15S)/20:0); PC(20:4(6E,8Z,11Z,13E)-2OH(5S,15S)/20:1(11Z)); PC(20:4(6E,8Z,11Z,13E)-2OH(5S,15S)/20:2(11Z,14Z)); PC(20:4(6E,8Z,11Z,13E)-2OH(5S,15S)/20:3(5Z,8Z,11Z)); PC(20:4(6E,8Z,11Z,13E)-2OH(5S,15S)/20:3(8Z,11Z,14Z)); PC(20:4(6E,8Z,11Z,13E)-2OH(5S,15S)/20:4(5Z,8Z,11Z,14Z)); PC(20:4(6E,8Z,11Z,13E)-2OH(5S,15S)/20:4(8Z,11Z,14Z,17Z)); PC(20:4(6E,8Z,11Z,13E)-2OH(5S,15S)/20:5(5Z,8Z,11Z,14Z,17Z)); PC(20:4(6E,8Z,11Z,13E)-2OH(5S,15S)/22:0); PC(20:4(6E,8Z,11Z,13E)-2OH(5S,15S)/22:1(13Z)); PC(20:4(6E,8Z,11Z,13E)-2OH(5S,15S)/22:2(13Z,16Z)); PC(20:4(6E,8Z,11Z,13E)-2OH(5S,15S)/22:3(10Z,13Z,16Z)); PC(20:4(6E,8Z,11Z,13E)-2OH(5S,15S)/22:4(7Z,10Z,13Z,16Z)); PC(20:4(6E,8Z,11Z,13E)-2OH(5S,15S)/22:5(4Z,7Z,10Z,13Z,16Z)); PC(20:4(6E,8Z,11Z,13E)-2OH(5S,15S)/22:5(7Z,10Z,13Z,16Z,19Z)); PC(20:4(6E,8Z,11Z,13E)-2OH(5S,15S)/22:6(4Z,7Z,10Z,13Z,16Z,19Z)); PC(20:4(6E,8Z,11Z,13E)-2OH(5S,15S)/24:0); PC(20:4(6E,8Z,11Z,13E)-2OH(5S,15S)/24:1(15Z)); PC(20:4(6E,8Z,11Z,13E)-2OH(5S,15S)/2:0); PC(20:4(6E,8Z,11Z,13E)-2OH(5S,15S)/DiMe(11,3)); PC(20:4(6E,8Z,11Z,13E)-2OH(5S,15S)/DiMe(11,5)); PC(20:4(6E,8Z,11Z,13E)-2OH(5S,15S)/DiMe(13,5)); PC(20:4(6E,8Z,11Z,13E)-2OH(5S,15S)/DiMe(9,3)); PC(20:4(6E,8Z,11Z,13E)-2OH(5S,15S)/DiMe(9,5)); PC(20:4(6E,8Z,11Z,13E)-2OH(5S,15S)/P-16:0); PC(20:4(6E,8Z,11Z,13E)-2OH(5S,15S)/P-18:0); PC(20:4(6E,8Z,11Z,13E)-2OH(5S,15S)/P-18:1(11Z)); PC(20:4(6E,8Z,11Z,13E)-2OH(5S,15S)/P-18:1(9Z)); PC(20:4(6E,8Z,11Z,14Z)+=O(5)/14:0); PC(20:4(6E,8Z,11Z,14Z)+=O(5)/14:1(9Z)); PC(20:4(6E,8Z,11Z,14Z)+=O(5)/15:0); PC(20:4(6E,8Z,11Z,14Z)+=O(5)/16:0); PC(20:4(6E,8Z,11Z,14Z)+=O(5)/16:1(9Z)); PC(20:4(6E,8Z,11Z,14Z)+=O(5)/17:0); PC(20:4(6E,8Z,11Z,14Z)+=O(5)/18:0); PC(20:4(6E,8Z,11Z,14Z)+=O(5)/18:1(11Z)); PC(20:4(6E,8Z,11Z,14Z)+=O(5)/18:1(9Z)); PC(20:4(6E,8Z,11Z,14Z)+=O(5)/18:2(9Z,12Z)); PC(20:4(6E,8Z,11Z,14Z)+=O(5)/18:3(6Z,9Z,12Z)); PC(20:4(6E,8Z,11Z,14Z)+=O(5)/18:3(9Z,12Z,15Z)); PC(20:4(6E,8Z,11Z,14Z)+=O(5)/18:4(6Z,9Z,12Z,15Z)); PC(20:4(6E,8Z,11Z,14Z)+=O(5)/20:0); PC(20:4(6E,8Z,11Z,14Z)+=O(5)/20:1(11Z)); PC(20:4(6E,8Z,11Z,14Z)+=O(5)/20:2(11Z,14Z)); PC(20:4(6E,8Z,11Z,14Z)+=O(5)/20:3(5Z,8Z,11Z)); PC(20:4(6E,8Z,11Z,14Z)+=O(5)/20:3(8Z,11Z,14Z)); PC(20:4(6E,8Z,11Z,14Z)+=O(5)/20:4(5Z,8Z,11Z,14Z)); PC(20:4(6E,8Z,11Z,14Z)+=O(5)/20:4(8Z,11Z,14Z,17Z)); PC(20:4(6E,8Z,11Z,14Z)+=O(5)/20:5(5Z,8Z,11Z,14Z,17Z)); PC(20:4(6E,8Z,11Z,14Z)+=O(5)/22:0); PC(20:4(6E,8Z,11Z,14Z)+=O(5)/22:1(13Z)); PC(20:4(6E,8Z,11Z,14Z)+=O(5)/22:2(13Z,16Z)); PC(20:4(6E,8Z,11Z,14Z)+=O(5)/22:3(10Z,13Z,16Z)); PC(20:4(6E,8Z,11Z,14Z)+=O(5)/22:4(7Z,10Z,13Z,16Z)); PC(20:4(6E,8Z,11Z,14Z)+=O(5)/22:5(4Z,7Z,10Z,13Z,16Z)); PC(20:4(6E,8Z,11Z,14Z)+=O(5)/22:5(7Z,10Z,13Z,16Z,19Z)); PC(20:4(6E,8Z,11Z,14Z)+=O(5)/22:6(4Z,7Z,10Z,13Z,16Z,19Z)); PC(20:4(6E,8Z,11Z,14Z)+=O(5)/24:0); PC(20:4(6E,8Z,11Z,14Z)+=O(5)/24:1(15Z)); PC(20:4(6E,8Z,11Z,14Z)+=O(5)/2:0); PC(20:4(6E,8Z,11Z,14Z)+=O(5)/DiMe(11,3)); PC(20:4(6E,8Z,11Z,14Z)+=O(5)/DiMe(11,5)); PC(20:4(6E,8Z,11Z,14Z)+=O(5)/DiMe(13,5)); PC(20:4(6E,8Z,11Z,14Z)+=O(5)/DiMe(9,3)); PC(20:4(6E,8Z,11Z,14Z)+=O(5)/DiMe(9,5)); PC(20:4(6E,8Z,11Z,14Z)+=O(5)/P-16:0); PC(20:4(6E,8Z,11Z,14Z)+=O(5)/P-18:0); PC(20:4(6E,8Z,11Z,14Z)+=O(5)/P-18:1(11Z)); PC(20:4(6E,8Z,11Z,14Z)+=O(5)/P-18:1(9Z)); PC(20:4(6E,8Z,11Z,14Z)-OH(5S)/14:0); PC(20:4(6E,8Z,11Z,14Z)-OH(5S)/14:1(9Z)); PC(20:4(6E,8Z,11Z,14Z)-OH(5S)/15:0); PC(20:4(6E,8Z,11Z,14Z)-OH(5S)/16:0); PC(20:4(6E,8Z,11Z,14Z)-OH(5S)/16:1(9Z)); PC(20:4(6E,8Z,11Z,14Z)-OH(5S)/17:0); PC(20:4(6E,8Z,11Z,14Z)-OH(5S)/18:0); PC(20:4(6E,8Z,11Z,14Z)-OH(5S)/18:1(11Z)); PC(20:4(6E,8Z,11Z,14Z)-OH(5S)/18:1(9Z)); PC(20:4(6E,8Z,11Z,14Z)-OH(5S)/18:2(9Z,12Z)); PC(20:4(6E,8Z,11Z,14Z)-OH(5S)/18:3(6Z,9Z,12Z)); PC(20:4(6E,8Z,11Z,14Z)-OH(5S)/18:3(9Z,12Z,15Z)); PC(20:4(6E,8Z,11Z,14Z)-OH(5S)/18:4(6Z,9Z,12Z,15Z)); PC(20:4(6E,8Z,11Z,14Z)-OH(5S)/20:0); PC(20:4(6E,8Z,11Z,14Z)-OH(5S)/20:1(11Z)); PC(20:4(6E,8Z,11Z,14Z)-OH(5S)/20:2(11Z,14Z)); PC(20:4(6E,8Z,11Z,14Z)-OH(5S)/20:3(5Z,8Z,11Z)); PC(20:4(6E,8Z,11Z,14Z)-OH(5S)/20:3(8Z,11Z,14Z)); PC(20:4(6E,8Z,11Z,14Z)-OH(5S)/20:4(5Z,8Z,11Z,14Z)); PC(20:4(6E,8Z,11Z,14Z)-OH(5S)/20:4(8Z,11Z,14Z,17Z)); PC(20:4(6E,8Z,11Z,14Z)-OH(5S)/20:5(5Z,8Z,11Z,14Z,17Z)); PC(20:4(6E,8Z,11Z,14Z)-OH(5S)/22:0); PC(20:4(6E,8Z,11Z,14Z)-OH(5S)/22:1(13Z)); PC(20:4(6E,8Z,11Z,14Z)-OH(5S)/22:2(13Z,16Z)); PC(20:4(6E,8Z,11Z,14Z)-OH(5S)/22:3(10Z,13Z,16Z)); PC(20:4(6E,8Z,11Z,14Z)-OH(5S)/22:4(7Z,10Z,13Z,16Z)); PC(20:4(6E,8Z,11Z,14Z)-OH(5S)/22:5(4Z,7Z,10Z,13Z,16Z)); PC(20:4(6E,8Z,11Z,14Z)-OH(5S)/22:5(7Z,10Z,13Z,16Z,19Z)); PC(20:4(6E,8Z,11Z,14Z)-OH(5S)/22:6(4Z,7Z,10Z,13Z,16Z,19Z)); PC(20:4(6E,8Z,11Z,14Z)-OH(5S)/24:0); PC(20:4(6E,8Z,11Z,14Z)-OH(5S)/24:1(15Z)); PC(20:4(6E,8Z,11Z,14Z)-OH(5S)/2:0); PC(20:4(6E,8Z,11Z,14Z)-OH(5S)/DiMe(11,3)); PC(20:4(6E,8Z,11Z,14Z)-OH(5S)/DiMe(11,5)); PC(20:4(6E,8Z,11Z,14Z)-OH(5S)/DiMe(13,5)); PC(20:4(6E,8Z,11Z,14Z)-OH(5S)/DiMe(9,3)); PC(20:4(6E,8Z,11Z,14Z)-OH(5S)/DiMe(9,5)); PC(20:4(6E,8Z,11Z,14Z)-OH(5S)/P-16:0); PC(20:4(6E,8Z,11Z,14Z)-OH(5S)/P-18:0); PC(20:4(6E,8Z,11Z,14Z)-OH(5S)/P-18:1(11Z)); PC(20:4(6E,8Z,11Z,14Z)-OH(5S)/P-18:1(9Z)); PC(20:4(6Z,8E,10E,14Z)-2OH(5S,12R)/14:0); PC(20:4(6Z,8E,10E,14Z)-2OH(5S,12R)/14:1(9Z)); PC(20:4(6Z,8E,10E,14Z)-2OH(5S,12R)/15:0); PC(20:4(6Z,8E,10E,14Z)-2OH(5S,12R)/16:0); PC(20:4(6Z,8E,10E,14Z)-2OH(5S,12R)/16:1(9Z)); PC(20:4(6Z,8E,10E,14Z)-2OH(5S,12R)/17:0); PC(20:4(6Z,8E,10E,14Z)-2OH(5S,12R)/18:0); PC(20:4(6Z,8E,10E,14Z)-2OH(5S,12R)/18:1(11Z)); PC(20:4(6Z,8E,10E,14Z)-2OH(5S,12R)/18:1(9Z)); PC(20:4(6Z,8E,10E,14Z)-2OH(5S,12R)/18:2(9Z,12Z)); PC(20:4(6Z,8E,10E,14Z)-2OH(5S,12R)/18:3(6Z,9Z,12Z)); PC(20:4(6Z,8E,10E,14Z)-2OH(5S,12R)/18:3(9Z,12Z,15Z)); PC(20:4(6Z,8E,10E,14Z)-2OH(5S,12R)/18:4(6Z,9Z,12Z,15Z)); PC(20:4(6Z,8E,10E,14Z)-2OH(5S,12R)/20:0); PC(20:4(6Z,8E,10E,14Z)-2OH(5S,12R)/20:1(11Z)); PC(20:4(6Z,8E,10E,14Z)-2OH(5S,12R)/20:2(11Z,14Z)); PC(20:4(6Z,8E,10E,14Z)-2OH(5S,12R)/20:3(5Z,8Z,11Z)); PC(20:4(6Z,8E,10E,14Z)-2OH(5S,12R)/20:3(8Z,11Z,14Z)); PC(20:4(6Z,8E,10E,14Z)-2OH(5S,12R)/20:4(5Z,8Z,11Z,14Z)); PC(20:4(6Z,8E,10E,14Z)-2OH(5S,12R)/20:4(8Z,11Z,14Z,17Z))